Cardiolipin Biosynthesis CL(15:0/i-15:0/i-22:0/i-24:0) (SMP0663618)

Organism: Rattus norvegicus
Category: Metabolite Pathway / Metabolic
Propagated by homology from SMP0223105

Description:
Cardiolipin (CL) is an important component of the inner mitochondrial membrane where it constitutes about 20% of the total lipid composition. It is essential for the optimal function of numerous enzymes that are involved in mitochondrial energy metabolism (Wikipedia). Cardiolipin biosynthesis occurs mainly in the mitochondria, but there also exists an alternative synthesis route for CDP-diacylglycerol that takes place in the endoplasmic reticulum. This second route may supplement this pathway. All membrane-localized enzymes are coloured dark green in the image. First, dihydroxyacetone phosphate (or glycerone phosphate) from glycolysis is used by the cytosolic enzyme glycerol-3-phosphate dehydrogenase [NAD(+)] to synthesize sn-glycerol 3-phosphate. Second, the mitochondrial outer membrane enzyme glycerol-3-phosphate acyltransferase esterifies an acyl-group to the sn-1 position of sn-glycerol 3-phosphate to form 1-acyl-sn-glycerol 3-phosphate (lysophosphatidic acid or LPA). Third, the enzyme 1-acyl-sn-glycerol-3-phosphate acyltransferase converts LPA into phosphatidic acid (PA or 1,2-diacyl-sn-glycerol 3-phosphate) by esterifying an acyl-group to the sn-2 position of the glycerol backbone. PA is then transferred to the inner mitochondrial membrane to continue cardiolipin synthesis. Fourth, magnesium-dependent phosphatidate cytidylyltransferase catalyzes the conversion of PA into CDP-diacylglycerol. Fifth, CDP-diacylglycerol--glycerol-3-phosphate 3-phosphatidyltransferase synthesizes phosphatidylglycerophosphate (PGP). Sixth, phosphatidylglycerophosphatase and protein-tyrosine phosphatase dephosphorylates PGP to form phosphatidylglycerol (PG). Last, cardiolipin synthase catalyzes the synthesis of cardiolipin by transferring a phosphatidyl group from a second CDP-diacylglycerol to PG. It requires a divalent metal cation cofactor.

References:
PMID 15057822, PMID 22673903, PMID 15489334, PMID 15632090